Achromobacter xylosoxidans GCA_900009115.1 (cristalzucsd/Achromobacter_xylosoxidans): Transport
Organism: Achromobacter xylosoxidans
40 reactions and 3 genes.
The model file names no subsystems; reactions are grouped by the subsystem or pathway that their identifiers have in BiGG, VMH, KEGG or MetaCyc, so a group may be only a fragment of its pathway.

reaction | equation | compartment | EC | gene rule | PMID
DsbA protein reoxidation reaction (aerobic) | Periplasmic protein disulfide isomerase I (reduced) [periplasm] + Ubiquinone-8 [cytoplasm] -> Ubiquinol-8 [cytoplasm] + Periplasmic protein disulfide isomerase I (oxidized) [periplasm] | several | - | G_CUR68416__46__1 [CUR68416.1] and G_CUR66265__46__1 [CUR66265.1] | -
gg4abut transport via diffusion | Gamma-glutamyl-gamma aminobutyric acid [extracellular] <-> Gamma-glutamyl-gamma aminobutyric acid [periplasm] | several | - | - | -
gg4abut transport via diffusion | Gamma-glutamyl-gamma aminobutyric acid [periplasm] <-> Gamma-glutamyl-gamma aminobutyric acid [cytoplasm] | several | - | - | -
acglu transport via diffusion | N-Acetyl-L-glutamate [extracellular] <-> N-Acetyl-L-glutamate [periplasm] | several | - | - | -
acglu transport via diffusion | N-Acetyl-L-glutamate [periplasm] <-> N-Acetyl-L-glutamate [cytoplasm] | several | - | - | -
glu__D transport via diffusion | D-Glutamate [extracellular] <-> D-Glutamate [periplasm] | several | - | - | -
glu__D transport via diffusion | D-Glutamate [periplasm] <-> D-Glutamate [cytoplasm] | several | - | - | -
Hydroxylamine transport via diffusion | Hydroxylamine [extracellular] -> Hydroxylamine [periplasm] | several | - | - | -
Hydroxylamine transport via diffusion | Hydroxylamine [periplasm] -> Hydroxylamine [cytoplasm] | several | - | - | -
Dipeptide transport via ABC system gly asp | ATP [cytoplasm] + H2O [cytoplasm] + Gly asp L [extracellular] -> H+ [cytoplasm] + ADP [cytoplasm] + Phosphate [cytoplasm] + Gly asp L [periplasm] | several | - | - | -
Dipeptide transport via diffusion | Gly asp L [periplasm] -> Gly asp L [cytoplasm] | several | - | - | -
Dipeptide transport via ABC system gly glu | ATP [cytoplasm] + H2O [cytoplasm] + Gly glu L [extracellular] -> H+ [cytoplasm] + ADP [cytoplasm] + Phosphate [cytoplasm] + Gly glu L [periplasm] | several | - | - | -
Dipeptide transport via diffusion | Gly glu L [periplasm] -> Gly glu L [cytoplasm] | several | - | - | -
Dipeptide transport via ABC system ala gly | ATP [cytoplasm] + H2O [cytoplasm] + L alanylglycine [extracellular] -> H+ [cytoplasm] + ADP [cytoplasm] + Phosphate [cytoplasm] + L alanylglycine [periplasm] | several | - | - | -
L_alagly transport via diffusion | L alanylglycine [periplasm] -> L alanylglycine [cytoplasm] | several | - | - | -
Dipeptide transport via ABC system gly pro L | ATP [cytoplasm] + H2O [cytoplasm] + Gly pro L [extracellular] -> H+ [cytoplasm] + ADP [cytoplasm] + Phosphate [cytoplasm] + Gly pro L [periplasm] | several | - | - | -
gly_pro__L transport via diffusion | Gly pro L [periplasm] -> Gly pro L [cytoplasm] | several | - | - | -
Dipeptide transport via ABC system ala asp | ATP [cytoplasm] + H2O [cytoplasm] + Ala L asp L [extracellular] -> H+ [cytoplasm] + ADP [cytoplasm] + Phosphate [cytoplasm] + Ala L asp L [periplasm] | several | - | - | -
ala_L_asp__L transport via diffusion | Ala L asp L [periplasm] -> Ala L asp L [cytoplasm] | several | - | - | -
Dipeptide transport via ABC system ala gln | ATP [cytoplasm] + H2O [cytoplasm] + Ala Gln [extracellular] -> H+ [cytoplasm] + ADP [cytoplasm] + Phosphate [cytoplasm] + Ala Gln [periplasm] | several | - | - | -
ala_L_gln__L transport via diffusion | Ala Gln [periplasm] -> Ala Gln [cytoplasm] | several | - | - | -
Dipeptide transport via ABC system ala glu | ATP [cytoplasm] + H2O [cytoplasm] + Ala L glu L [extracellular] -> H+ [cytoplasm] + ADP [cytoplasm] + Phosphate [cytoplasm] + Ala L glu L [periplasm] | several | - | - | -
ala_L_glu__L transport via diffusion | Ala L glu L [periplasm] -> Ala L glu L [cytoplasm] | several | - | - | -
Dipeptide transport via ABC system ala his | ATP [cytoplasm] + H2O [cytoplasm] + Ala His [extracellular] -> H+ [cytoplasm] + ADP [cytoplasm] + Phosphate [cytoplasm] + Ala His [periplasm] | several | - | - | -
ala_L_his__L transport via diffusion | Ala His [periplasm] -> Ala His [cytoplasm] | several | - | - | -
Dipeptide transport via ABC system ala leu | ATP [cytoplasm] + H2O [cytoplasm] + Ala Leu [extracellular] -> H+ [cytoplasm] + ADP [cytoplasm] + Phosphate [cytoplasm] + Ala Leu [periplasm] | several | - | - | -
ala_L_leu__L transport via diffusion | Ala Leu [periplasm] -> Ala Leu [cytoplasm] | several | - | - | -
Dipeptide transport via ABC system ala thr | ATP [cytoplasm] + H2O [cytoplasm] + Ala L Thr L [extracellular] -> H+ [cytoplasm] + ADP [cytoplasm] + Phosphate [cytoplasm] + Ala L Thr L [periplasm] | several | - | - | -
ala_L_Thr__L transport via diffusion | Ala L Thr L [periplasm] -> Ala L Thr L [cytoplasm] | several | - | - | -
Dipeptide transport via ABC system gly asn | ATP [cytoplasm] + H2O [cytoplasm] + Gly asn L [extracellular] -> H+ [cytoplasm] + ADP [cytoplasm] + Phosphate [cytoplasm] + Gly asn L [periplasm] | several | - | - | -
gly_asn__L transport via diffusion | Gly asn L [periplasm] -> Gly asn L [cytoplasm] | several | - | - | -
Dipeptide transport via ABC system gly gln | ATP [cytoplasm] + H2O [cytoplasm] + Gly Gln [extracellular] -> H+ [cytoplasm] + ADP [cytoplasm] + Phosphate [cytoplasm] + Gly Gln [periplasm] | several | - | - | -
gly_gln__L transport via diffusion | Gly Gln [periplasm] -> Gly Gln [cytoplasm] | several | - | - | -
Dipeptide transport via ABC system gly met | ATP [cytoplasm] + H2O [cytoplasm] + Gly Met [extracellular] -> H+ [cytoplasm] + ADP [cytoplasm] + Phosphate [cytoplasm] + Gly Met [periplasm] | several | - | - | -
gly_met__L transport via diffusion | Gly Met [periplasm] -> Gly Met [cytoplasm] | several | - | - | -
Dipeptide transport via ABC system met ala | ATP [cytoplasm] + H2O [cytoplasm] + Met L ala L [extracellular] -> H+ [cytoplasm] + ADP [cytoplasm] + Phosphate [cytoplasm] + Met L ala L [periplasm] | several | - | - | -
met_L_ala__L transport via diffusion | Met L ala L [periplasm] -> Met L ala L [cytoplasm] | several | - | - | -
Ammonia monooxygenase | 2 H+ [cytoplasm] + Ammonium [periplasm] + Ubiquinol-8 [cytoplasm] + O2 [periplasm] -> H2O [periplasm] + 3 H+ [periplasm] + Ubiquinone-8 [cytoplasm] + Hydroxylamine [periplasm] | several | - | G_CUR66424__46__1 [CUR66424.1] | -
Cytochrome bc1 complex III | 2 H+ [cytoplasm] + Ubiquinol-8 [cytoplasm] + 2 oxidized cytochrome c [periplasm] -> 4 H+ [periplasm] + Ubiquinone-8 [cytoplasm] + 2 reduced cytochrome c [periplasm] | several | - | - | -
Cytochrome c oxidase terminal oxidase | 4 H+ [cytoplasm] + 0.5 O2 [cytoplasm] + 2 reduced cytochrome c [periplasm] -> 2 H+ [periplasm] + H2O [cytoplasm] + 2 oxidized cytochrome c [periplasm] | several | - | - | -